A KEGG organism pathway
Organism: Clostridium cadaveris (Prokaryotes > Bacteria > Clostridia > Clostridium)
Projected from a reference pathway through KEGG orthologs, so not all of it need apply to this organism.

## Reactions
* Acetaldehyde => Acetyl-CoA. Acetaldehyde + CoA + NAD+ <=> Acetyl-CoA + NADH + H+ (R00228, EC 1.2.1.10). Catalysed by acetaldehyde dehydrogenase / alcohol dehydrogenase: adhE (KQH81_09765).
* 1-Hydroxymethylnaphthalene => 1-Naphthaldehyde. 1-Hydroxymethylnaphthalene + NAD+ <=> 1-Naphthaldehyde + NADH + H+ (R06917, EC 1.1.1.1). Catalysed by acetaldehyde dehydrogenase / alcohol dehydrogenase: adhE.
* (2-Naphthyl)methanol => 2-Naphthaldehyde. (2-Naphthyl)methanol + NAD+ <=> 2-Naphthaldehyde + NADH + H+ (R06927, EC 1.1.1.1). Catalysed by acetaldehyde dehydrogenase / alcohol dehydrogenase: adhE.

This pathway is Degradation of aromatic compounds - Clostridium cadaveris.
KEGG pathway ccaa01220
Class: Pathway map
